Path2Models BMID000000141832: Carbon fixation in photosynthetic organisms
Organism: Leptospira interrogans serogroup Icterohaemorrhagiae serovar Lai (strain 56601)
18 reactions and 29 genes.
The model assigns no subsystems; reactions are grouped by the KEGG pathway of their KEGG reaction, so a group may be only a fragment of its pathway. Arrows are two-way because the pipeline did not curate directions.

reaction | equation | compartment | EC | gene rule | PMID
MNXR2184_i: D-fructose-1,6-bisphosphate D-glyceraldehyde-3-phosphate-lyase (glycerone-phosphate-forming) | D-fructofuranose 1,6-bisphosphate(4-) ⇌ D-glyceraldehyde 3-phosphate + glycerone phosphate | intracellular | 4.1.2.13 | LA_1532 or MetaCyc_GJBB_1226_MONOMER | -
MNXR2549_i: D-glyceraldehyde-3-phosphate:NAD+ oxidoreductase (phosphorylating) | H(+) + NADH(2-) + 3-phosphonato-D-glyceroyl phosphate(4-) ⇌ D-glyceraldehyde 3-phosphate + NAD(+) + phosphate | intracellular | 1.2.1.12, 1.2.1.13, 1.2.1.59 | LA_1704 or MetaCyc_GJBB_1376_MONOMER | -
MNXR5115_i: D-glyceraldehyde-3-phosphate aldose-ketose-isomerase | glycerone phosphate ⇌ D-glyceraldehyde 3-phosphate | intracellular | 5.3.1.1 | LA_1696 or MetaCyc_GJBB_1370_MONOMER | -
MNXR56324_i: Sedoheptulose-7-phosphate:D-glyceraldehyde-3-phosphate glycolaldehyde transferase | sedoheptulose 7-phosphate(2-) + D-glyceraldehyde 3-phosphate ⇌ D-xylulose 5-phosphate(2-) + D-ribose 5-phosphate | intracellular | 2.2.1.1 | LA_1585 or LA_1586 or LA_2632 or LA_3219 | -
MNXR55894_i: D-ribose-5-phosphate aldose-ketose-isomerase | D-ribulose 5-phosphate(2-) ⇌ D-ribose 5-phosphate | intracellular | 5.3.1.20, 5.3.1.6 | LA_0369 or MetaCyc_GJBB_307_MONOMER | -
MNXR4653_i: D-Ribulose-5-phosphate 3-epimerase | D-xylulose 5-phosphate(2-) ⇌ D-ribulose 5-phosphate(2-) | intracellular | 5.1.3.1 | LA_2394 or MetaCyc_GJBB_1951_MONOMER | -
MNXR35646_i: D-Fructose 6-phosphate:D-glyceraldehyde-3-phosphate glycolaldehyde transferase | D-xylulose 5-phosphate(2-) + D-erythrose 4-phosphate(2-) ⇌ D-glyceraldehyde 3-phosphate + beta-D-fructofuranose 6-phosphate(2-) | intracellular | 2.2.1.1 | LA_1585 or LA_1586 or LA_2632 or LA_3219 | -
MNXR2550_i: D-glyceraldehyde-3-phosphate:NADP+ oxidoreductase (phosphorylating) | H(+) + 3-phosphonato-D-glyceroyl phosphate(4-) + NADPH ⇌ NADP(+) + D-glyceraldehyde 3-phosphate + phosphate | intracellular | 1.2.1.13, 1.2.1.59 | LA_1704 or MetaCyc_GJBB_1376_MONOMER | -
MNXR3471_i: (S)-Malate:NADP+ oxidoreductase(oxaloacetate-decarboxylating) | CO(2) + pyruvate + NADPH ⇌ NADP(+) + (S)-malate | intracellular | 1.1.1.38, 1.1.1.39, 1.1.1.40, 4.1.1.3 | LA_0181 or MetaCyc_GJBB_156_MONOMER or MetaCyc_GJBB_1733_MONOMER | -
MNXR3464_i: (S)-malate:NAD+ oxidoreductase | H(+) + NADH(2-) + oxaloacetate ⇌ NAD(+) + (S)-malate | intracellular | 1.1.1.299, 1.1.1.37, 1.1.1.38 | LA_2139 | -
MNXR3470_i: (S)-malate:NAD+ oxidoreductase (decarboxylating) | NAD(+) + (S)-malate ⇌ NADH(2-) + CO(2) + pyruvate | intracellular | 1.1.1.38, 1.1.1.39, 1.1.1.40, 4.1.1.3 | LA_0181 or MetaCyc_GJBB_156_MONOMER or MetaCyc_GJBB_1733_MONOMER | -
MNXR4383_i: ATP:oxaloacetate carboxy-lyase (transphosphorylating;phosphoenolpyruvate-forming) | CO(2) + ADP + phosphoenolpyruvate ⇌ ATP + oxaloacetate | intracellular | 4.1.1.49 | LA_0251 or MetaCyc_GJBB_212_MONOMER | -
MNXR32641_i: L-Aspartate:2-oxoglutarate aminotransferase | oxaloacetate + L-glutamate ⇌ 2-oxoglutarate + L-aspartate(1-) | intracellular | 2.6.1.1 | LA_2130 or MetaCyc_GJBB_1038_MONOMER or MetaCyc_GJBB_1725_MONOMER or MetaCyc_GJBB_1750_MONOMER | -
MNXR4381_i: phosphate:oxaloacetate carboxy-lyase (adding phosphate;phosphoenolpyruvate-forming) | H(+) + oxaloacetate + phosphate ⇌ CO(2) + H2O + phosphoenolpyruvate | intracellular | 4.1.1.31 | LA_0251 | -
MNXR3468_i: (S)-malate:NADP+ oxidoreductase | H(+) + oxaloacetate + NADPH ⇌ NADP(+) + (S)-malate | intracellular | 1.1.1.299, 1.1.1.82 | LA_2139 or MetaCyc_GJBB_1733_MONOMER | -
MNXR39683_i: D-Fructose-1,6-bisphosphate 1-phosphohydrolase | H2O + D-fructofuranose 1,6-bisphosphate(4-) ⇌ beta-D-fructofuranose 6-phosphate(2-) + phosphate | intracellular | 3.1.3.11 | LA_2226 or LB_111 or MetaCyc_GJBB_1808_MONOMER | -
MNXR2186_i: Sedoheptulose 1,7-bisphosphate D-glyceraldehyde-3-phosphate-lyase | D-erythrose 4-phosphate(2-) + glycerone phosphate ⇌ sedoheptulose 1,7-bisphosphate(4-) | intracellular | 4.1.2.-, 4.1.2.13 | LA_1532 | -
MNXR4189_i: ATP:3-phospho-D-glycerate 1-phosphotransferase | 3-phosphonato-D-glyceroyl phosphate(4-) + ADP ⇌ 3-phospho-D-glycerate + ATP | intracellular | 2.7.2.3 | LA_1703 or MetaCyc_GJBB_1375_MONOMER | -

Genes: LA_1532, MetaCyc_GJBB_1226_MONOMER, LA_1704, MetaCyc_GJBB_1376_MONOMER, LA_1696, MetaCyc_GJBB_1370_MONOMER, LA_2226, LB_111, MetaCyc_GJBB_1808_MONOMER, LA_1703, MetaCyc_GJBB_1375_MONOMER, LA_0251, MetaCyc_GJBB_212_MONOMER, LA_2139, LA_1585, LA_1586, LA_2632, LA_3219, LA_0369, MetaCyc_GJBB_307_MONOMER, LA_2394, MetaCyc_GJBB_1951_MONOMER, LA_2130, MetaCyc_GJBB_1038_MONOMER, MetaCyc_GJBB_1725_MONOMER, MetaCyc_GJBB_1750_MONOMER, LA_0181, MetaCyc_GJBB_156_MONOMER, MetaCyc_GJBB_1733_MONOMER